Cardiolipin Biosynthesis CL(18:4(6Z,9Z,12Z,15Z)/16:1(9Z)/22:5(4Z,7Z,10Z,13Z,16Z)/18:4(6Z,9Z,12Z,15Z)) (SMP0297492)

Organism: Mus musculus
Category: Metabolite Pathway / Metabolic

Description:
Cardiolipin (CL) is an important component of the inner mitochondrial membrane where it constitutes about 20% of the total lipid composition. It is essential for the optimal function of numerous enzymes that are involved in mitochondrial energy metabolism (Wikipedia). Cardiolipin biosynthesis occurs mainly in the mitochondria, but there also exists an alternative synthesis route for CDP-diacylglycerol that takes place in the endoplasmic reticulum. This second route may supplement this pathway. All membrane-localized enzymes are coloured dark green in the image. First, dihydroxyacetone phosphate (or glycerone phosphate) from glycolysis is used by the cytosolic enzyme glycerol-3-phosphate dehydrogenase [NAD(+)] to synthesize sn-glycerol 3-phosphate. Second, the mitochondrial outer membrane enzyme glycerol-3-phosphate acyltransferase esterifies an acyl-group to the sn-1 position of sn-glycerol 3-phosphate to form 1-acyl-sn-glycerol 3-phosphate (lysophosphatidic acid or LPA). Third, the enzyme 1-acyl-sn-glycerol-3-phosphate acyltransferase converts LPA into phosphatidic acid (PA or 1,2-diacyl-sn-glycerol 3-phosphate) by esterifying an acyl-group to the sn-2 position of the glycerol backbone. PA is then transferred to the inner mitochondrial membrane to continue cardiolipin synthesis. Fourth, magnesium-dependent phosphatidate cytidylyltransferase catalyzes the conversion of PA into CDP-diacylglycerol. Fifth, CDP-diacylglycerol--glycerol-3-phosphate 3-phosphatidyltransferase synthesizes phosphatidylglycerophosphate (PGP). Sixth, phosphatidylglycerophosphatase and protein-tyrosine phosphatase dephosphorylates PGP to form phosphatidylglycerol (PG). Last, cardiolipin synthase catalyzes the synthesis of cardiolipin by transferring a phosphatidyl group from a second CDP-diacylglycerol to PG. It requires a divalent metal cation cofactor.

References:
PMID 3027100, PMID 3755721, PMID 3015943, PMID 1721057, PMID 16682971, PMID 16141072